One subsystem of AGORA2 Lactococcus garvieae UNIUD074, a genome-scale metabolic model of Lactococcus garvieae UNIUD074, version 2.01: 5 reactions and 6 genes.
Reactions are grouped by the subsystem they have in other AGORA2 strains.

1. Dimethylallyltranstransferase, EC 2.5.1.1
   Dimethylallyl diphosphate + Isopentenyl diphosphate -> Geranyl diphosphate + Diphosphate  (cytoplasm)
   Genes: unknown gene and GEQ_RS0100190 and unknown genes

2. Geranyltranstransferase, EC 2.5.1.10
   Geranyl diphosphate + Isopentenyl diphosphate -> Farnesyl diphosphate + Diphosphate  (cytoplasm)
   Genes: (unknown gene and GEQ_RS0100190 and unknown genes or GEQ_RS0100190

3. Farnesyltranstransferase, EC 2.5.1.29
   Farnesyl diphosphate + Isopentenyl diphosphate -> 2-trans,6-trans,10-trans-geranylgeranyl diphosphate(3-) + Diphosphate  (cytoplasm)
   Genes: GEQ_RS0109880 or GEQ_RS0100485 or GEQ_RS0100490

4. Farnesyltranstransferase (Trans, Trans, Cis-Geranylgeranyl Diphosphate-Generating), EC 2.5.1.-
   Farnesyl diphosphate + Isopentenyl diphosphate -> Diphosphate + trans,trans,cis-Geranylgeranyl diphosphate  (cytoplasm)
   Genes: GEQ_RS0101055

5. Squalene epoxidase (nad[c])
   H+ + NADH + O2 + squalene -> (S)-2,3-epoxysqualene + H2O + NAD+  (cytoplasm)
   Genes: I6G86_RS10400

Genes: GEQ_RS0100190, GEQ_RS0109880, GEQ_RS0100485, GEQ_RS0100490, GEQ_RS0101055, I6G86_RS10400

Subsystem: Cholesterol metabolism